AGORA2 Bacillus cereus HuA2 9: Ascorbate and aldarate metabolism
Organism: Bacillus cereus HuA2 9
6 reactions and 8 genes.

reaction | equation | compartment | EC | gene rule | PMID
GALCTD: galactarate dehydratase | D-Galactarate => 5-Dehydro-4-deoxy-D-glucarate + Water | cytosol | 4.2.1.42 | IG9_RS22060 or IG9_RS24700 or WP_016093618.1 or IG9_RS18635 or WP_016093062.1 | -
GLCRD: glucarate dehydratase | D-glucarate(2-) => 5-Dehydro-4-deoxy-D-glucarate + Water | cytosol | 4.2.1.40 | WP_016091888.1 | -
GLCRHL: D-glucarate hydro-lyase | D-glucarate(2-) => 2-Dehydro-3-deoxy-D-glucarate + Water | cytosol | 4.2.1.40 | WP_016091888.1 | -
GULLACO: L-gulono-1,4-lactone oxidase (EC 1.1.3.8) | L-ascorbate + proton <=> L-xylo-Hexulonolactone | cytosol | 1.1.3.8 | IG9_RS21175 | -
GULLACOX: L-gulono-1,4-lactone oxidase (EC 1.1.3.8) | L-gulono-1,4-lactone + O2 => Hydrogen peroxide + L-xylo-Hexulonolactone | cytosol | 1.1.3.8 | IG9_RS21175 | -
LGCN14LACH: L-Gulono-1,4-lactone lactonohydrolase | L-gulono-1,4-lactone + Water <=> L-gulonate + proton | cytosol | - | WP_002138884.1 | -